blankName (saracardoso/Metabolic_Models): genome-scale metabolic model of Homo sapiens
File SMC04_SMC04-N_Naive CD4 Tcells.xml.gz in the GitHub repository saracardoso/Metabolic_Models.

The model has 11894 reactions, 7131 metabolites and 3052 genes. Metabolites by compartment: cytosol 2708, extracellular 1599, mitochondria 817, endoplasmic reticulum 783, peroxisome 422, lysosome 395, Golgi apparatus 286, nucleus 120, inner mitochondria 1.

Subsystems (reactions, genes):
- Transport reactions: 4034, 586
- Exchange/demand reactions: 1497, 0
- Drug metabolism: 572, 55
- Fatty acid oxidation: 455, 65
- Peptide metabolism: 242, 0
- Bile acid biosynthesis: 230, 97
- Formation and hydrolysis of cholesterol esters: 173, 4
- Leukotriene metabolism: 169, 205
- Carnitine shuttle (endoplasmic reticular): 131, 7
- Xenobiotics metabolism: 122, 98
- Sphingolipid metabolism: 120, 134
- Nucleotide metabolism: 118, 159
- Arachidonic acid metabolism: 118, 107
- Carnitine shuttle (mitochondrial): 112, 8
- Phenylalanine, tyrosine and tryptophan biosynthesis: 106, 109
- Purine metabolism: 104, 138
- Glycerophospholipid metabolism: 94, 109
- Inositol phosphate metabolism: 87, 108
- N-glycan metabolism: 84, 69
- Keratan sulfate degradation: 76, 13
- Omega-3 fatty acid metabolism: 75, 53
- Glycerolipid metabolism: 74, 66
- Pyrimidine metabolism: 73, 75
- Steroid metabolism: 73, 92
- Fatty acid activation (cytosolic): 67, 17
- Arginine and proline metabolism: 65, 53
- Glycine, serine and threonine metabolism: 63, 50
- Retinol metabolism: 63, 99
- Fatty acid biosynthesis: 62, 22
- Acyl-CoA hydrolysis: 62, 8
- Estrogen metabolism: 62, 71
- Folate metabolism: 62, 18
- Prostaglandin biosynthesis: 61, 39
- Beta oxidation of even-chain fatty acids (mitochondrial): 59, 13
- Keratan sulfate biosynthesis: 59, 22
- Cholesterol metabolism: 57, 31
- Carnitine shuttle (cytosolic): 56, 3
- Fatty acid activation (endoplasmic reticular): 55, 11
- Tyrosine metabolism: 53, 40
- Miscellaneous: 53, 68
- Valine, leucine, and isoleucine metabolism: 52, 48
- Beta oxidation of even-chain fatty acids (peroxisomal): 50, 9
- Blood group biosynthesis: 49, 16
- Tricarboxylic acid cycle and glyoxylate/dicarboxylate metabolism: 47, 53
- Chondroitin / heparan sulfate biosynthesis: 45, 44
- Vitamin E metabolism: 45, 55
- Chondroitin sulfate degradation: 44, 17
- Glycolysis / Gluconeogenesis: 40, 81
- Cysteine and methionine metabolism: 40, 39
- Glycosphingolipid biosynthesis-lacto and neolacto series: 40, 25
- Omega-6 fatty acid metabolism: 39, 38
- Starch and sucrose metabolism: 38, 31
- Beta oxidation of unsaturated fatty acids (n-9) (peroxisomal): 38, 9
- Beta oxidation of odd-chain fatty acids (mitochondrial): 38, 12
- Alanine, aspartate and glutamate metabolism: 37, 37
- Lysine metabolism: 37, 46
- Protein degradation: 35, 21
- Pyruvate metabolism: 33, 47
- Bile acid recycling: 33, 16
- Amino sugar and nucleotide sugar metabolism: 32, 31
- Fatty acid biosynthesis (unsaturated): 32, 15
- Glycosphingolipid biosynthesis-ganglio series: 32, 24
- Nicotinate and nicotinamide metabolism: 32, 48
- Fatty acid biosynthesis (even-chain): 30, 6
- Eicosanoid metabolism: 30, 32
- Heparan sulfate degradation: 30, 13
- Pentose phosphate pathway: 29, 29
- Fatty acid biosynthesis (odd-chain): 29, 1
- Linoleate metabolism: 29, 61
- Androgen metabolism: 29, 23
- Glycosylphosphatidylinositol (GPI)-anchor biosynthesis: 29, 25
- Vitamin D metabolism: 28, 10
- Cholesterol biosynthesis 1 (Bloch pathway): 27, 21
- Biopterin metabolism: 27, 12
- Pool reactions: 25, 19
- Protein assembly: 24, 13
- Beta oxidation of poly-unsaturated fatty acids (mitochondrial): 22, 11
- Galactose metabolism: 21, 29
- Propanoate metabolism: 21, 45
- Acylglycerides metabolism: 21, 39
- Beta oxidation of phytanic acid (peroxisomal): 21, 24
- Beta oxidation of unsaturated fatty acids (n-9) (mitochondrial): 21, 14
- Glycosphingolipid metabolism: 21, 78
- Isolated: 21, 474
- Aminoacyl-tRNA biosynthesis: 20, 20
- Fatty acid elongation (even-chain): 20, 15
- O-glycan metabolism: 19, 33
- Beta oxidation of di-unsaturated fatty acids (n-6) (peroxisomal): 19, 11
- Beta oxidation of di-unsaturated fatty acids (n-6) (mitochondrial): 19, 16
- Pantothenate and CoA biosynthesis: 19, 15
- Porphyrin metabolism: 18, 18
- Fructose and mannose metabolism: 17, 27
- Glutathione metabolism: 17, 33
- Beta oxidation of unsaturated fatty acids (n-7) (mitochondrial): 17, 14
- Cholesterol biosynthesis 3 (Kandustch-Russell pathway): 16, 9
- Pentose and glucuronate interconversions: 15, 13
- Histidine metabolism: 15, 45
- Tryptophan metabolism: 14, 19
- Biotin metabolism: 14, 4
- Beta-alanine metabolism: 13, 19
- Beta oxidation of branched-chain fatty acids (mitochondrial): 13, 10
- Serotonin and melatonin biosynthesis: 13, 29
- Metabolism of other amino acids: 12, 9
- Fatty acid elongation (odd-chain): 12, 15
- Fatty acid desaturation (even-chain): 12, 6
- Dietary fiber binding: 12, 0
- Glucocorticoid biosynthesis: 11, 8
- Ascorbate and aldarate metabolism: 11, 8
- Vitamin B6 metabolism: 11, 8
- Oxidative phosphorylation: 10, 100
- ROS detoxification: 10, 4
- Terpenoid backbone biosynthesis: 10, 8
- Glycosphingolipid biosynthesis-globo series: 10, 13
- Ubiquinone synthesis: 10, 3
- Artificial reactions: 9, 0
- Protein modification: 8, 205
- Sulfur metabolism: 8, 7
- C5-branched dibasic acid metabolism: 8, 3
- Carnitine shuttle (peroxisomal): 8, 7
- Beta oxidation of unsaturated fatty acids (n-7) (peroxisomal): 8, 9
- Ether lipid metabolism: 8, 40
- Phosphatidylinositol phosphate metabolism: 8, 9
- Butanoate metabolism: 7, 18
- Riboflavin metabolism: 6, 13
- Thiamine metabolism: 6, 3
- Vitamin A metabolism: 6, 7
- Phenylalanine metabolism: 6, 3
- Cholesterol biosynthesis 2: 4, 3
- Heme synthesis: 4, 2
- Vitamin B12 metabolism: 3, 2
- Heme degradation: 3, 3
- CoA synthesis: 3, 1
- Fatty acid desaturation (odd-chain): 2, 2
- Urea cycle: 2, 1
- Hippurate metabolism: 2, 0
- Lipoic acid metabolism: 1, 1
- Beta oxidation of odd-chain fatty acids (peroxisomal): 1, 0
- Vitamin C metabolism: 1, 0
- Vitamin B2 metabolism: 1, 1
- CoA catabolism: 1, 0

Biomass reaction Protein pool for biomass reaction: 0.0721 glycyl-tRNA(gly) + 0.0801 L-alanyl-tRNA(ala) + 0.0512 L-arginyl-tRNA(arg) + 0.0375 L-asparaginyl-tRNA(asn) + 0.0556 L-aspartyl-tRNA(asp) + 0.0183 L-cysteinyl-tRNA(cys) + 0.0428 L-glutaminyl-tRNA(gln) + 0.0783 L-glutamyl-tRNA(glu) + 0.0228 L-histidyl-tRNA(his) + 0.0442 L-isoleucyl-tRNA(ile) + 0.0911 L-leucyl-tRNA(leu) + 0.0719 L-lysyl-tRNA(lys) + 0.0222 L-methionyl-tRNA(met) + 0.0368 L-phenylalanyl-tRNA(phe) + 0.051 L-prolyl-tRNA(pro) + 0.0661 L-seryl-tRNA(ser) + 0.0535 L-threonyl-tRNA(thr) + 0.0098 L-tryptophanyl-tRNA(trp) + 0.0281 L-tyrosyl-tRNA(tyr) + 0.0667 L-valyl-tRNA(val) => 0.0801 tRNA(ala) + 0.0512 tRNA(arg) + 0.0375 tRNA(asn) + 0.0556 tRNA(asp) + 0.0183 tRNA(cys) + 0.0428 tRNA(gln) + 0.0783 tRNA(glu) + 0.0721 tRNA(gly) + 0.0228 tRNA(his) + 0.0442 tRNA(ile) + 0.0911 tRNA(leu) + 0.0719 tRNA(lys) + 0.0222 tRNA(met) + 0.0368 tRNA(phe) + 0.051 tRNA(pro) + 0.0661 tRNA(ser) + 0.0535 tRNA(thr) + 0.0098 tRNA(trp) + 0.0281 tRNA(tyr) + 0.0667 tRNA(val) + protein pool biomass

Biomass reaction Lipid pool for biomass reaction: 0.1155 cholesterol + 0.0115 cholesterol-ester pool + 0.0205 CL pool + 0.5029 PC-LD pool + 0.1905 PE-LD pool + 0.0692 PI pool + 0.019 PS-LD pool + 0.0613 SM pool + 0.0096 PG-CL pool => lipid pool biomass